C4 photosynthetic carbon assimilation cycle, NAD-ME type in an organism or community that the file does not name
Subsystem of 1_base (AuReMe/MeneVal), a genome-scale metabolic model of an organism or community that the file does not name. It holds 6 reactions and 13 genes.

reaction | equation | compartment | EC | gene rule | PMID
1.1.1.39-RXN: NAD-dependent malic enzyme | (S)-malate + NAD+ => pyruvate + CO2 + NADH | cytosol | - | c1912 | -
ASPAMINOTRANS-RXN: Aspartate aminotransferase | L-aspartate + 2-oxoglutarate <=> oxaloacetate + L-glutamate | cytosol | - | (c2831) or (c1070) or (c2916) or (c1863) | -
RXN-13697: Aspartate aminotransferase | 2-oxoglutarate + L-aspartate <=> oxaloacetate + L-glutamate | cytosol | - | (c2831) or (c1070) or (c2916) or (c1863) | -
MALATE-DEH-RXN: NAD-dependent malic enzyme | (S)-malate + NAD+ <=> oxaloacetate + NADH + H+ | cytosol | - | (c2751) or (c0885) or (c4396) or (c1912) or (c3991) | -
PEPCARBOX-RXN: Phosphoenolpyruvate carboxylase | phosphoenolpyruvate + hydrogencarbonate => phosphate + oxaloacetate | cytosol | - | c4915 | -
RXN0-5224: Carbonic acid hydro-lyase | hydrogencarbonate + H+ <=> CO2 + H2O | cytosol | - | (c0044) or (c0155) or (c1664) | -